1262875.0 (lanl/friendlyNets): Thiamine metabolism
Organism: Eggerthella sp. CAG:209
8 reactions and 6 genes.
The model file names no subsystems; reactions are grouped by the subsystem or pathway that their identifiers have in BiGG, VMH, KEGG or MetaCyc, so a group may be only a fragment of its pathway.

1. ATP:4-amino-5-hydroxymethyl-2-methylpyrimidine 5-phosphotransferase (rxn02484_c0), EC 2.7.1.49
   Toxopyrimidine + ATP -> 4-Amino-5-phosphomethyl-2-methylpyrimidine + ADP + H+  (cytosol)
   Genes: CDB33462.1

2. ATP:4-amino-2-methyl-5-phosphomethylpyrimidine phosphotransferase (rxn03108_c0), EC 2.7.4.7
   ATP + H+ + 4-Amino-5-phosphomethyl-2-methylpyrimidine -> ADP + 4-Amino-2-methyl-5-diphosphomethylpyrimidine  (cytosol)
   Genes: CDB33462.1

3. 2-methyl-4-amino-5-hydroxymethylpyrimidine-diphosphate:4-methyl-5-(2-phosphoethyl)-thiazole 2-methyl-4-aminopyridine-5-methenyltransferase (rxn02305_c0), EC 2.5.1.3
   4-Methyl-5--2-phosphoethyl-thiazole + 4-Amino-2-methyl-5-diphosphomethylpyrimidine -> Thiamine phosphate + PPi  (cytosol)
   Genes: CDB34064.1

4. thiamine-phosphate diphosphorylase (rxn23042_c0), EC 2.5.1.3
   2-(2-Carboxy-4-methylthiazol-5-yl)ethyl phosphate + 2 H+ + 4-Amino-2-methyl-5-diphosphomethylpyrimidine -> CO2 + PPi + Thiamine phosphate  (cytosol)
   Genes: CDB34064.1

5. thiC (gene name) (rxn20643_c0), EC 4.1.99.17
   S-Adenosyl-L-methionine + AIR <-> CO + Formate + L-Methionine + H+ + 4-Amino-5-phosphomethyl-2-methylpyrimidine + 5'-Deoxyadenosine  (cytosol)
   Genes: CDB33461.1

6. ATP:thiamine diphosphotransferase (rxn00440_c0), EC 2.7.6.2
   Thiamin + ATP -> TPP + AMP + H+  (cytosol)
   Genes: CDB33460.1

7. 1-Deoxy-D-xylulose-5-phosphate pyruvate-lyase (carboxylating) (rxn03909_c0), EC 2.2.1.7
   Pyruvate + H+ + Glyceraldehyde3-phosphate -> CO2 + 1-deoxy-D-xylulose5-phosphate  (cytosol)
   Genes: CDB33238.1

8. ATP:4-methyl-5-(2-hydroxyethyl)-thiazole 2-phosphotransferase (rxn03075_c0), EC 2.7.1.50
   4-Methyl-5--2-hydroxyethyl-thiazole + ATP -> ADP + H+ + 4-Methyl-5--2-phosphoethyl-thiazole  (cytosol)
   Genes: CDB34062.1

Genes: CDB34064.1, CDB33462.1, CDB33460.1, CDB33238.1, CDB34062.1, CDB33461.1